Carbohydrates and related molecules in an organism or community that the file does not name
Subsystem of SRR9220419.asm1 (Gibbons-Lab/2021_microbiome_course_data), a genome-scale metabolic model of an organism or community that the file does not name. It holds 17 reactions and 10 genes.
The model file names no subsystems; reactions are grouped by the subsystem or pathway that their identifiers have in BiGG, VMH, KEGG or MetaCyc, so a group may be only a fragment of its pathway.

1. Alpha amylase (AAMYL_1), EC 3.2.1.1
   Starch → Dextrin  (extracellular space)
   Genes: k141_38_27
   MetaNetX MNXR95154

2. Aldehyde dehydrogenase  propanal  NAD (ALDD3)
   H2O + NAD+ + Propanal → 2 H+ + NADH + Propionate (n-C3:0)  (cytosol)
   Genes: k141_17_5
   MetaNetX MNXR95751

3. Aldehyde dehydrogenase  aminoacetaldehyde  NAD (ALDD31_1)
   Aminoacetaldehyde C2H5NO + H2O + NAD+ → Glycine + 2 H+ + NADH  (cytosol)
   Genes: k141_17_5
   MetaNetX MNXR95752

4. Aldehyde dehydrogenase  hexanal  NAD (ALDD6), EC 1.2.1.3, 1.2.1.36, 1.2.1.48, 1.2.1.5
   H2O + Hexanal + NAD+ → 2 H+ + Hexanoate (n-C6:0) + NADH  (cytosol)
   Genes: k141_17_5
   MetaNetX MNXR95758

5. Arabinose reductase (ARABRr), EC 1.1.1.2, 1.1.1.21
   L-Arabinose + H+ + NADPH ⇌ L Arabinitol + NADP+  (cytosol)
   Genes: k141_17_94
   MetaNetX MNXR95911

6. Beta glucosidase  cellobiose (BG_CELLB), EC 3.2.1.21, 3.2.1.74
   Cellobiose + H2O → 2 D-Glucose  (extracellular space)
   Genes: k141_39_98
   KEGG R00306, R06104; MetaNetX MNXR96241

7. Beta glucosidase  methyl alpha D glucoside (BG_MADG), EC 3.2.1.21
   H2O + Alpha Methyl D glucoside → D-Glucose + Methanol  (extracellular space)
   Genes: k141_39_98
   MetaNetX MNXR142673

8. Beta glucosidase (BG_MBDG), EC 3.2.1.21
   H2O + Beta Methylglucoside → D-Glucose + Methanol  (extracellular space)
   Genes: k141_39_98
   MetaNetX MNXR96248

9. FORAMD, EC 3.5.1.49
   Formamide + H2O → Formate + Ammonium  (cytosol)
   Genes: k141_41_75
   Rhea 21948, 21949; KEGG R00524; MetaNetX MNXR99615

10. Glyoxalate carboligase (GLXCBL), EC 4.1.1.47
   2 Glyoxylate + H+ → 2 Hydroxy 3 oxopropanoate + CO2  (cytosol)
   Rhea 10136, 10137; KEGG R00013; MetaNetX MNXR100303

11. 2 hydroxy 3 oxopropionate reductase  NAD (HOXPRx), EC 1.1.1.60
   (R)-Glycerate + NAD+ ⇌ 2 Hydroxy 3 oxopropanoate + H+ + NADH  (cytosol)
   Genes: k141_35_11
   Rhea 18845, 18846; KEGG R01745; MetaNetX MNXR100682

12. Gluconokinase (GNKr), EC 2.7.1.12
   ATP + D Gluconate ⇌ 6-Phospho-D-gluconate + ADP + H+  (cytosol)
   Rhea 19433, 19434; KEGG R01737; MetaNetX MNXR100390

13. Inositol catabolic reactions  lumped (INSCR)
   2-Inosose + ATP → ADP + Dihydroxyacetone phosphate + 2 H+ + Malonate semialdehyde  (cytosol)
   Genes: k141_45_5
   MetaNetX MNXR100843

14. Methyl cis aconitase (MCA)
   2-Methylcitrate ⇌ Methylisocitrate  (cytosol)
   MetaNetX MNXR95385

15. Maltodextrin glucosidase  dextrin (MLTG6)
   Dextrin + 2 H2O → 2 D-Glucose  (cytosol)
   Genes: k141_31_3
   MetaNetX MNXR101624

16. B phosphoglucomutase (PGMT_B), EC 5.4.2.6
   Beta D glucose 6 phosphate ⇌ Beta D Glucose 1 phosphate  (cytosol)
   Genes: k141_39_3
   Rhea 20113, 20114; KEGG R02728; MetaNetX MNXR102549

17. Salicin 6 phosphate glucohydrolase (S6PG), EC 3.2.1.86
   H2O + Salicin 6-phosphate → 2 Hydroxymethyl phenol + D-Glucose 6-phosphate  (cytosol)
   Genes: k141_39_98 or k141_65_11 or (k141_39_98 and k141_65_11)
   MetaNetX MNXR95104

Genes: k141_38_27, k141_17_5, k141_17_94, k141_39_98, k141_41_75, k141_35_11, k141_45_5, k141_31_3, k141_39_3, k141_65_11